One subsystem of Path2Models BMID000000141106, a genome-scale metabolic model of Shewanella woodyi (strain ATCC 51908 / MS32): 2 reactions.
The model assigns no subsystems; reactions are grouped by the KEGG pathway of their KEGG reaction, so a group may be only a fragment of its pathway. Arrows are two-way because the pipeline did not curate directions.

- H(+) + dTDP + erythromycin D <=> dTDP-3-dimethylamino-3,4,6-trideoxy-alpha-D-glucose + 3-O-alpha-mycarosylerythronolide B in the intracellular. dTDP-D-desosamine:3-O-mycarosylerythronolide-B 5-O-beta-D-desosaminyltransferase (EC 2.4.1.278), no gene assigned.
- H(+) + dTDP + 3-O-alpha-mycarosylerythronolide B <=> erythronolide B + dTDP-D-mycarose in the intracellular. dTDP-L-mycarose:erythronolide-B 3-O-alpha-mycarosyltransferase (EC 2.4.1.-), no gene assigned.

Subsystem: Biosynthesis of 12-, 14- and 16-membered macrolides